# D-Amino acid metabolism - Enterobacter sp. SES19
KEGG pathway ente00470
Organism: Enterobacter sp. SES19 (Prokaryotes > Bacteria > Enterobacteria > Enterobacter)
Derived from the reference map by orthology, which does not show that the pathway is active here.
Only part of this genome's gene assignments is listed here.
Class: Metabolism > Metabolism of other amino acids

Reactions:
- L-Alanine <=> D-Alanine (R00401, EC 5.1.1.1). Catalysed by alanine racemase: alr (GXP72_01635), dadX (GXP72_13870).
- D-Alanine => D-Alanyl-D-alanine. ATP + 2 D-Alanine <=> ADP + Orthophosphate + D-Alanyl-D-alanine (R01150, EC 6.3.2.4). Catalysed by D-alanine-D-alanine ligase: GXP72_03685.
- D-Alanine => O-D-Alanyl-poly(ribitol phosphate). ATP + D-Alanine + Poly(ribitol phosphate) <=> AMP + Diphosphate + O-D-Alanyl-poly(ribitol phosphate) (R02718, EC 6.1.1.13). Catalysed by D-alanine--poly(phosphoribitol) ligase subunit 1: GXP72_07915; D-alanine--poly(phosphoribitol) ligase subunit 2: GXP72_07910.
- D-Glutamine => D-Glutamate. D-Glutamine + H2O <=> D-Glutamate + Ammonia (R01579, EC 3.5.1.2). Catalysed by glutaminase: glsA (GXP72_07950), glsB (GXP72_11375).
- D-Glutamate => UDP-N-acetylmuramoyl-L-alanyl-D-glutamate. ATP + UDP-N-acetylmuramoyl-L-alanine + D-Glutamate <=> ADP + Orthophosphate + UDP-N-acetylmuramoyl-L-alanyl-D-glutamate (R02783, EC 6.3.2.9). Catalysed by UDP-N-acetylmuramoylalanine--D-glutamate ligase: murD (GXP72_03665).
- N-Acetyl-D-glutamate <=> N-Acetyl-L-glutamate (R13097, EC 5.1.1.25). Catalysed by L-Ala-D/L-Glu epimerase / N-acetyl-D-glutamate racemase: ycjG (GXP72_12745).
- L-Glutamate <=> D-Glutamate (R00260, EC 5.1.1.3). Catalysed by glutamate racemase: murI (GXP72_22110).
- D-Serine <=> Pyruvate. D-Serine <=> Pyruvate + Ammonia (R00221, EC 4.3.1.18). Catalysed by D-serine dehydratase: dsdA (GXP72_00305).
- D-Cysteine => Pyruvate. D-Cysteine + H2O <=> Hydrogen sulfide + Ammonia + Pyruvate (R01874, EC 4.4.1.15). Catalysed by D-cysteine desulfhydrase: dcyD (GXP72_14570).
- LL-2,6-Diaminoheptanedioate <=> meso-2,6-Diaminoheptanedioate (R02735, EC 5.1.1.7). Catalysed by diaminopimelate epimerase: dapF (GXP72_21895).
- meso-2,6-Diaminoheptanedioate => L-Lysine. meso-2,6-Diaminoheptanedioate <=> L-Lysine + CO2 (R00451, EC 4.1.1.20). Catalysed by diaminopimelate decarboxylase: lysA (GXP72_18585).
